Biosynthesis of secondary metabolites - Staphylococcus aureus subsp. aureus 6850 (MSSA) (part 2 of 2)
KEGG pathway saue01110
Organism: Staphylococcus aureus subsp. aureus 6850 (MSSA) (Prokaryotes > Bacteria > Bacilli > Staphylococcus)
Genes are placed on KEGG's reference pathway by orthology. The organism may not use every step.

[Further reactions]
  trans,trans-Farnesyl diphosphate <=> di-trans,poly-cis-Undecaprenyl diphosphate. trans,trans-Farnesyl diphosphate + 8 Isopentenyl diphosphate <=> di-trans,poly-cis-Undecaprenyl diphosphate + 8 Diphosphate (R06447, EC 2.5.1.31). Catalysed by undecaprenyl diphosphate synthase: uppS (RSAU_001142).
  trans,trans-Farnesyl diphosphate <=> all-trans-Heptaprenyl diphosphate. trans,trans-Farnesyl diphosphate + 4 Isopentenyl diphosphate <=> all-trans-Heptaprenyl diphosphate + 4 Diphosphate (R09247, EC 2.5.1.30). Catalysed by heptaprenyl diphosphate synthase component 1: RSAU_001342; heptaprenyl diphosphate synthase component 2: gerCC (RSAU_001340).
  Acyl-carrier protein + Malonyl-CoA <=> Malonyl-[acyl-carrier protein]. Malonyl-CoA + Acyl-carrier protein <=> CoA + Malonyl-[acyl-carrier protein] (R01626, EC 2.3.1.39). Catalysed by [acyl-carrier-protein] S-malonyltransferase: fabD (RSAU_001112).
  Acetyl-CoA <=> Malonyl-CoA. ATP + Acetyl-CoA + HCO3- <=> ADP + Orthophosphate + Malonyl-CoA (R00742, EC 6.4.1.2). Catalysed by acetyl-CoA carboxylase, biotin carboxylase subunit: accC1 (RSAU_001393), accC2 (RSAU_001468); acetyl-CoA carboxylase carboxyl transferase subunit alpha: accA (RSAU_001557); acetyl-CoA carboxylase carboxyl transferase subunit beta: accD (RSAU_001558); acetyl-CoA carboxylase biotin carboxyl carrier protein: accB1 (RSAU_001394), accB2 (RSAU_001469).
  Acetaldehyde <=> Acetate. Acetaldehyde + NAD+ + H2O <=> Acetate + NADH + H+ (R00710, EC 1.2.1.3). Catalysed by aldehyde dehydrogenase (NAD+): aldA1 (RSAU_000121), RSAU_001960.
  Acetate <=> Acetyl-CoA. ATP + Acetate + CoA <=> AMP + Diphosphate + Acetyl-CoA (R00235, EC 6.2.1.1). Catalysed by acetyl-CoA synthetase: acsA (RSAU_001589), RSAU_002449.
  Propanoyl-CoA + Acetyl-CoA <=> 2-Methylacetoacetyl-CoA. Propanoyl-CoA + Acetyl-CoA <=> CoA + 2-Methylacetoacetyl-CoA (R00927, EC 2.3.1.16). Catalysed by acetyl-CoA acyltransferase: fadA.
  Malonyl-CoA <=> Dodecanoyl-[acyl-carrier protein]. Malonyl-CoA + Acetyl-CoA <=> Dodecanoyl-[acyl-carrier protein] (R11671). Catalysed by 3-oxoacyl-[acyl-carrier protein] reductase: fabG (RSAU_001113), RSAU_001163; enoyl-[acyl-carrier protein] reductase I: fabI (RSAU_000889); [acyl-carrier-protein] S-malonyltransferase: fabD.
  Oxaloacetate <=> Phosphoenolpyruvate. ATP + Oxaloacetate <=> ADP + Phosphoenolpyruvate + CO2 (R00341, EC 4.1.1.49). Catalysed by phosphoenolpyruvate carboxykinase (ATP): pckA (RSAU_001644).
  Phosphoenolpyruvate + Glycerone <=> Pyruvate + Glycerone phosphate (R01012, EC 2.7.1.121). Catalysed by phosphoenolpyruvate---glycerone phosphotransferase subunit DhaK: dhaK (RSAU_000626).
  sn-Glycerol 1-phosphate <=> Heptaprenylglyceryl phosphate. sn-Glycerol 1-phosphate + all-trans-Heptaprenyl diphosphate <=> Heptaprenylglyceryl phosphate + Diphosphate (R12699, EC 2.5.1.-). Catalysed by heptaprenylglyceryl phosphate synthase: pcrB (RSAU_001793).
  Heptaprenylglycerol <=> Diacetylheptaprenylglycerol. Heptaprenylglycerol + 2 Acetyl-CoA <=> Diacetylheptaprenylglycerol + 2 CoA (R12701, EC 2.3.1.-). Catalysed by heptaprenylglycerol acetyltransferase: RSAU_000737.
  Pyruvate <=> Phosphoenolpyruvate. ATP + Pyruvate <=> ADP + Phosphoenolpyruvate (R00200, EC 2.7.1.40). Catalysed by pyruvate kinase: pykA (RSAU_001555).
  Pyruvate <=> Acetyl-CoA. Pyruvate + CoA + NAD+ <=> Acetyl-CoA + CO2 + NADH + H+ (R00209, EC 1.2.1.104). Catalysed by pyruvate dehydrogenase E1 component subunit alpha: pdhA (RSAU_000978); pyruvate dehydrogenase E1 component subunit beta: pdhB (RSAU_000979); dihydrolipoyl dehydrogenase: pdhD, lpdA; pyruvate dehydrogenase E2 component (dihydrolipoyllysine-residue acetyltransferase): pdhC (RSAU_000980).
  Pyruvate <=> Acetyl-CoA. 2 Reduced ferredoxin + Acetyl-CoA + CO2 + 2 H+ <=> 2 Oxidized ferredoxin + Pyruvate + CoA (R01196, EC 1.2.7.11). Catalysed by 2-oxoglutarate/2-oxoacid ferredoxin oxidoreductase subunit alpha: RSAU_001172; 2-oxoglutarate/2-oxoacid ferredoxin oxidoreductase subunit beta: RSAU_001173.
  L-Tyrosine <=> 3-(4-Hydroxyphenyl)pyruvate. L-Tyrosine + 2-Oxoglutarate <=> 3-(4-Hydroxyphenyl)pyruvate + L-Glutamate (R00734, EC 2.6.1.9). Catalysed by histidinol-phosphate aminotransferase: hisC2, hisC1.
  Dimethylallyl diphosphate <=> tRNA containing 6-isopentenyladenosine. Dimethylallyl diphosphate + tRNA adenine <=> Diphosphate + tRNA containing 6-isopentenyladenosine (R01122, EC 2.5.1.75). Catalysed by tRNA dimethylallyltransferase: miaA (RSAU_001186).
  (S)-2-Acetolactate <=> (R)-Acetoin. (S)-2-Acetolactate <=> (R)-Acetoin + CO2 (R02948, EC 4.1.1.5). Catalysed by acetolactate decarboxylase: budA (RSAU_002049), budA (RSAU_002442).
  Diacetyl <=> (S)-Acetoin. Diacetyl + NADH + H+ <=> (S)-Acetoin + NAD+ (R09078, EC 1.1.1.304). Catalysed by meso-butanediol dehydrogenase / (S,S)-butanediol dehydrogenase / diacetyl reductase: butA (RSAU_000081).
  2-Oxoglutarate <=> Succinyl-CoA. 2 Reduced ferredoxin + Succinyl-CoA + CO2 + 2 H+ <=> 2 Oxidized ferredoxin + 2-Oxoglutarate + CoA (R01197, EC 1.2.7.11, 1.2.7.3). Catalysed by 2-oxoglutarate/2-oxoacid ferredoxin oxidoreductase subunit alpha: RSAU_001172; 2-oxoglutarate/2-oxoacid ferredoxin oxidoreductase subunit beta: RSAU_001173.
  2-Oxoglutarate <=> Succinyl-CoA. 2-Oxoglutarate + CoA + NAD+ <=> Succinyl-CoA + CO2 + NADH + H+ (R08549, EC 1.2.1.105). Catalysed by 2-oxoglutarate dehydrogenase E1 component: odhA (RSAU_001293); dihydrolipoyl dehydrogenase: pdhD, lpdA; 2-oxoglutarate dehydrogenase E2 component (dihydrolipoamide succinyltransferase): odhB (RSAU_001292).
  L-Glutamate <=> 2-Oxoglutarate. 2 L-Glutamate + NADP+ <=> L-Glutamine + 2-Oxoglutarate + NADPH + H+ (R00114, EC 1.4.1.13). Catalysed by glutamate synthase (NADPH) large chain: gltA (RSAU_000405); glutamate synthase (NADPH) small chain: gltB (RSAU_000406).
  L-Glutamate <=> N-Acetyl-L-glutamate. Acetyl-CoA + L-Glutamate <=> CoA + N-Acetyl-L-glutamate (R00259, EC 2.3.1.1). Catalysed by glutamate N-acetyltransferase / amino-acid N-acetyltransferase: argJ (RSAU_000134).
  N-Acetyl-L-glutamate <=> N-Acetyl-L-glutamate 5-phosphate. ATP + N-Acetyl-L-glutamate <=> ADP + N-Acetyl-L-glutamate 5-phosphate (R02649, EC 2.7.2.8). Catalysed by acetylglutamate kinase: argB (RSAU_000133).
  Uroporphyrinogen I <=> Coproporphyrinogen I. Uroporphyrinogen I <=> Coproporphyrinogen I + 4 CO2 (R04972, EC 4.1.1.37). Catalysed by uroporphyrinogen decarboxylase: hemE.
  Coproporphyrinogen III <=> Coproporphyrin III. Coproporphyrinogen III + 3 Oxygen <=> Coproporphyrin III + 3 Hydrogen peroxide (R04178, EC 1.3.3.15). Catalysed by protoporphyrinogen/coproporphyrinogen III oxidase: hemG.
  Heme <=> Heme O. Heme + H2O + trans,trans-Farnesyl diphosphate <=> Heme O + Diphosphate (R07411, EC 2.5.1.141). Catalysed by heme o synthase: ctaB (RSAU_001001).
  Heme O <=> Heme A. Heme O + H2O + 2 Acceptor <=> Heme A + 2 Reduced acceptor (R07412, EC 1.17.99.9). Catalysed by heme a synthase: ctaA (RSAU_001000).
  Heme <=> 5-Oxo-delta-bilirubin. Heme + 5 Reduced acceptor + 4 Oxygen <=> 5-Oxo-delta-bilirubin + Fe2+ + Formaldehyde + 5 Acceptor + 4 H2O (R10468, EC 1.14.99.48). Catalysed by heme oxygenase (staphylobilin-producing): isdI (RSAU_000119), isdG (RSAU_001020).
  3-Phospho-D-glycerate <=> 3-Phospho-D-glyceroyl phosphate. ATP + 3-Phospho-D-glycerate <=> ADP + 3-Phospho-D-glyceroyl phosphate (R01512, EC 2.7.2.3). Catalysed by phosphoglycerate kinase: pgk (RSAU_000751).
  3-Phospho-D-glycerate <=> 3-Phosphonooxypyruvate. 3-Phospho-D-glycerate + NAD+ <=> 3-Phosphonooxypyruvate + NADH + H+ (R01513, EC 1.1.1.95). Catalysed by D-3-phosphoglycerate dehydrogenase / 2-oxoglutarate reductase: serA (RSAU_001580).
  L-Serine <=> Pyruvate. L-Serine <=> Pyruvate + Ammonia (R00220, EC 4.3.1.17, 4.3.1.19). Catalysed by L-serine dehydratase: sdaAA (RSAU_002372), sdaAB (RSAU_002373); threonine dehydratase: ilvA (RSAU_001894).
  L-Cystathionine <=> L-Cysteine. L-Cystathionine + H2O <=> L-Cysteine + Ammonia + 2-Oxobutanoate (R01001, EC 4.4.1.1). Catalysed by cystathionine gamma-lyase / homocysteine desulfhydrase: RSAU_000393.
  L-Cystathionine <=> L-Homocysteine. L-Cystathionine + H2O <=> L-Homocysteine + Ammonia + Pyruvate (R01286, EC 4.4.1.13). Catalysed by cysteine-S-conjugate beta-lyase: RSAU_000303.
  L-Homocysteine <=> L-Methionine. 5-Methyltetrahydrofolate + L-Homocysteine <=> Tetrahydrofolate + L-Methionine (R00946, EC 2.1.1.13). Catalysed by methionine synthase / methylenetetrahydrofolate reductase (NADH): metE2 (RSAU_000302).
  2-(2'-Methylthio)ethylmalic acid <=> 3-(2'-Methylthio)ethylmalic acid (R08620, EC 4.2.1.170). Catalysed by 3-isopropylmalate/(R)-2-methylmalate dehydratase large subunit: leuC.
  2-Oxo-5-methylthiopentanoic acid <=> Homomethionine. 2-Oxo-5-methylthiopentanoic acid + L-Amino acid <=> Homomethionine + 2-Oxo acid (R08622, EC 2.6.1.-). Catalysed by branched-chain amino acid aminotransferase: ilvE.
  L-Homocysteine <=> L-Methionine. 5-Methyltetrahydropteroyltri-L-glutamate + L-Homocysteine <=> Tetrahydropteroyltri-L-glutamate + L-Methionine (R04405, EC 2.1.1.14). Catalysed by 5-methyltetrahydropteroyltriglutamate--homocysteine methyltransferase: metE1 (RSAU_000301).
  D-Glycerate <=> 2-Phospho-D-glycerate. D-Glycerate + ATP <=> 2-Phospho-D-glycerate + ADP (R08572, EC 2.7.1.165). Catalysed by glycerate 2-kinase: glxK (RSAU_000717), RSAU_002272.
  2-Phospho-D-glycerate <=> Phosphoenolpyruvate. 2-Phospho-D-glycerate <=> Phosphoenolpyruvate + H2O (R00658, EC 4.2.1.11). Catalysed by enolase 1/2/3: eno (RSAU_000754).
  2-Phospho-D-glycerate <=> 3-Phospho-D-glycerate (R01518, EC 5.4.2.11, 5.4.2.12). Catalysed by 2,3-bisphosphoglycerate-dependent phosphoglycerate mutase: RSAU_000320, gpmA (RSAU_002255); 2,3-bisphosphoglycerate-independent phosphoglycerate mutase: gpmI (RSAU_000753).
  Ammonia <=> Carbamoyl phosphate. ATP + Ammonia + HCO3- <=> ADP + Carbamoyl phosphate + H2O (R00150, EC 2.7.2.2). Catalysed by carbamate kinase: arcC1 (RSAU_001050), arcC (RSAU_002475).
  Ammonia <=> L-Glutamine. L-Glutamine + H2O <=> L-Glutamate + Ammonia (R00256, EC 3.5.1.2, 6.3.5.5). Catalysed by carbamoyl-phosphate synthase large subunit: pyrAB; carbamoyl-phosphate synthase small subunit: pyrAA; phosphoribosylformylglycinamidine synthase subunit PurQ / glutaminase: purQ (RSAU_000955).
  L-Proline <=> (S)-1-Pyrroline-5-carboxylate. L-Proline + NAD+ <=> (S)-1-Pyrroline-5-carboxylate + NADH + H+ (R01248, EC 1.5.1.2). Catalysed by pyrroline-5-carboxylate reductase: proC (RSAU_001370).
  L-Proline <=> (S)-1-Pyrroline-5-carboxylate. L-Proline + NADP+ <=> (S)-1-Pyrroline-5-carboxylate + NADPH + H+ (R01251, EC 1.5.1.2). Catalysed by pyrroline-5-carboxylate reductase: proC.
  L-Proline <=> (S)-1-Pyrroline-5-carboxylate. L-Proline + Quinone <=> (S)-1-Pyrroline-5-carboxylate + Hydroquinone (R01253, EC 1.5.5.2). Catalysed by proline dehydrogenase: putA (RSAU_001621).
  ATP + Glycerol <=> ADP + sn-Glycerol 3-phosphate (R00847, EC 2.7.1.30). Catalysed by glycerol kinase: glpK (RSAU_001183).
  Links D-Glyceraldehyde and D-Glycerate. D-Glyceraldehyde + NAD+ + H2O <=> D-Glycerate + NADH + H+ (R01752, EC 1.2.1.3). Catalysed by aldehyde dehydrogenase (NAD+): aldA1, RSAU_001960.
  Links Triacylglycerol and 1,2-Diacyl-sn-glycerol. Triacylglycerol + H2O <=> 1,2-Diacyl-sn-glycerol + Fatty acid (R02250, EC 3.1.1.3). Catalysed by triacylglycerol lipase: geh (RSAU_000266), lip (RSAU_002514).
  Phosphatidate <=> CDP-diacylglycerol. CTP + Phosphatidate <=> Diphosphate + CDP-diacylglycerol (R01799, EC 2.7.7.41). Catalysed by phosphatidate cytidylyltransferase: cdsA (RSAU_001143).
  Phosphatidate <=> 1-Acyl-sn-glycerol 3-phosphate. Phosphatidate + CoA <=> 1-Acyl-sn-glycerol 3-phosphate + Acyl-CoA (R02241, EC 2.3.1.51). Catalysed by 1-acyl-sn-glycerol-3-phosphate acyltransferase: RSAU_001583.
  1,2-Diacyl-sn-glycerol <=> Phosphatidate. ATP + 1,2-Diacyl-sn-glycerol <=> ADP + Phosphatidate (R02240, EC 2.7.1.107). Catalysed by diacylglycerol kinase (ATP): RSAU_001785.
  ADP <=> ATP. ATP + NDP <=> ADP + Nucleoside triphosphate (R00331, EC 2.7.4.6). Catalysed by nucleoside-diphosphate kinase: ndk (RSAU_001339).
  L-Ornithine <=> L-Glutamate 5-semialdehyde. L-Ornithine + 2-Oxoglutarate <=> L-Glutamate 5-semialdehyde + L-Glutamate (R00667, EC 2.6.1.13). Catalysed by ornithine--oxo-acid transaminase: rocD1 (RSAU_000136), rocD2 (RSAU_000834).
  N-Acetyl-L-glutamate 5-semialdehyde <=> N-Acetyl-L-glutamate 5-phosphate. N-Acetyl-L-glutamate 5-semialdehyde + Orthophosphate + NADP+ <=> N-Acetyl-L-glutamate 5-phosphate + NADPH + H+ (R03443, EC 1.2.1.38). Catalysed by N-acetyl-gamma-glutamyl-phosphate reductase: argC1 (RSAU_000135).
  sn-Glycerol 3-phosphate <=> Glycerone phosphate. sn-Glycerol 3-phosphate + NAD+ <=> Glycerone phosphate + NADH + H+ (R00842, EC 1.1.1.94). Catalysed by glycerol-3-phosphate dehydrogenase (NAD(P)+): gpsA (RSAU_001344).
  sn-Glycerol 3-phosphate <=> Glycerone phosphate. sn-Glycerol 3-phosphate + NADP+ <=> Glycerone phosphate + NADPH + H+ (R00844, EC 1.1.1.94). Catalysed by glycerol-3-phosphate dehydrogenase (NAD(P)+): gpsA.
  sn-Glycerol 3-phosphate <=> Glycerone phosphate. sn-Glycerol 3-phosphate + FAD <=> Glycerone phosphate + FADH2 (R00848, EC 1.1.5.3). Catalysed by glycerol-3-phosphate dehydrogenase: glpD (RSAU_001184).
  sn-Glycerol 3-phosphate <=> 1-Acyl-sn-glycerol 3-phosphate. Acyl phosphate + sn-Glycerol 3-phosphate <=> 1-Acyl-sn-glycerol 3-phosphate + Orthophosphate (R12241, EC 2.3.1.275). Catalysed by acyl phosphate:glycerol-3-phosphate acyltransferase: plsY (RSAU_001235).
  D-Ribulose 5-phosphate <=> D-Xylulose 5-phosphate (R01529, EC 5.1.3.1). Catalysed by ribulose-phosphate 3-epimerase: rpe (RSAU_001104).
  2-Polyprenyl-6-methoxy-1,4-benzoquinone <=> 2-Polyprenyl-3-methyl-6-methoxy-1,4-benzoquinone. 2-Polyprenyl-6-methoxy-1,4-benzoquinone + S-Adenosyl-L-methionine <=> 2-Polyprenyl-3-methyl-6-methoxy-1,4-benzoquinone + S-Adenosyl-L-homocysteine (R08774). Catalysed by demethylmenaquinone methyltransferase / 2-methoxy-6-polyprenyl-1,4-benzoquinol methylase: ubiE_gerCB.
  D-Fructose 6-phosphate <=> D-Fructose 1,6-bisphosphate. ATP + D-Fructose 6-phosphate <=> ADP + D-Fructose 1,6-bisphosphate (R00756, EC 2.7.1.11). Catalysed by 6-phosphofructokinase 1: pfkA (RSAU_001556).
  D-Fructose 1,6-bisphosphate <=> Glycerone phosphate + D-Glyceraldehyde 3-phosphate (R01068, EC 4.1.2.13). Catalysed by fructose-bisphosphate aldolase, class I: fda (RSAU_002447); fructose-bisphosphate aldolase, class II: fbaA (RSAU_001963).
  D-Glyceraldehyde 3-phosphate <=> Glycerone phosphate (R01015, EC 5.3.1.1). Catalysed by triosephosphate isomerase (TIM): tpiA (RSAU_000752).
  D-Glyceraldehyde 3-phosphate <=> 3-Phospho-D-glyceroyl phosphate. D-Glyceraldehyde 3-phosphate + Orthophosphate + NAD+ <=> 3-Phospho-D-glyceroyl phosphate + NADH + H+ (R01061, EC 1.2.1.12, 1.2.1.59). Catalysed by glyceraldehyde 3-phosphate dehydrogenase (phosphorylating): gapA1 (RSAU_000750); glyceraldehyde-3-phosphate dehydrogenase (NAD(P)+) (phosphorylating): gapA (RSAU_001545).
  D-Glyceraldehyde 3-phosphate <=> 3-Phospho-D-glyceroyl phosphate. D-Glyceraldehyde 3-phosphate + Orthophosphate + NADP+ <=> 3-Phospho-D-glyceroyl phosphate + NADPH + H+ (R01063, EC 1.2.1.59). Catalysed by glyceraldehyde-3-phosphate dehydrogenase (NAD(P)+) (phosphorylating): gapA.
  D-Glyceraldehyde 3-phosphate + D-Fructose 6-phosphate <=> D-Erythrose 4-phosphate + D-Xylulose 5-phosphate. D-Fructose 6-phosphate + D-Glyceraldehyde 3-phosphate <=> D-Erythrose 4-phosphate + D-Xylulose 5-phosphate (R01067, EC 2.2.1.1). Catalysed by transketolase: tkt (RSAU_001224).
  D-Glyceraldehyde 3-phosphate + Sedoheptulose 7-phosphate <=> D-Xylulose 5-phosphate + D-Ribose 5-phosphate. Sedoheptulose 7-phosphate + D-Glyceraldehyde 3-phosphate <=> D-Ribose 5-phosphate + D-Xylulose 5-phosphate (R01641, EC 2.2.1.1). Catalysed by transketolase: tkt.
  D-Ribose 5-phosphate <=> 5-Phospho-alpha-D-ribose 1-diphosphate. ATP + D-Ribose 5-phosphate <=> AMP + 5-Phospho-alpha-D-ribose 1-diphosphate (R01049, EC 2.7.6.1). Catalysed by ribose-phosphate pyrophosphokinase: prsA (RSAU_000439).
  D-Ribose 5-phosphate <=> D-Ribulose 5-phosphate (R01056, EC 5.3.1.6). Catalysed by ribose 5-phosphate isomerase A: rpiA (RSAU_002171).
  D-Glyceraldehyde 3-phosphate + Sedoheptulose 7-phosphate <=> D-Erythrose 4-phosphate + D-Fructose 6-phosphate. Sedoheptulose 7-phosphate + D-Glyceraldehyde 3-phosphate <=> D-Erythrose 4-phosphate + D-Fructose 6-phosphate (R08575, EC 2.2.1.2). Catalysed by transaldolase: RSAU_001637.
  D-Fructose 6-phosphate <=> D-Fructose 1,6-bisphosphate. D-Fructose 1,6-bisphosphate + H2O <=> D-Fructose 6-phosphate + Orthophosphate (R00762, EC 3.1.3.11). Catalysed by fructose-1,6-bisphosphatase III: fbp (RSAU_002357).
  2-Oxoadipate <=> Glutaryl-CoA. 2-Oxoadipate + CoA + NAD+ <=> Glutaryl-CoA + CO2 + NADH + H+ (R01933, EC 1.2.1.-). Catalysed by dihydrolipoyl dehydrogenase: pdhD, lpdA; 2-oxoglutarate dehydrogenase E2 component (dihydrolipoamide succinyltransferase): odhB.
  Glutaryl-CoA <=> Crotonoyl-CoA. Glutaryl-CoA + Electron-transferring flavoprotein <=> Crotonoyl-CoA + Reduced electron-transferring flavoprotein + CO2 (R02488, EC 1.3.8.6). Catalysed by glutaryl-CoA dehydrogenase: fadD (RSAU_000178).
  Indole <=> L-Tryptophan. L-Serine + Indole <=> L-Tryptophan + H2O (R00674, EC 4.2.1.20). Catalysed by tryptophan synthase alpha chain: trpA; tryptophan synthase beta chain: trpB.
  2,3,4,5-Tetrahydrodipicolinate <=> N-Acetyl-L-2-amino-6-oxopimelate. 2,3,4,5-Tetrahydrodipicolinate + Acetyl-CoA + H2O <=> N-Acetyl-L-2-amino-6-oxopimelate + CoA (R04364, EC 2.3.1.89). Catalysed by tetrahydrodipicolinate N-acetyltransferase: dapD (RSAU_001276).
  L-Arginine <=> Urea + L-Ornithine. L-Arginine + H2O <=> L-Ornithine + Urea (R00551, EC 3.5.3.1). Catalysed by arginase: rocF (RSAU_002000).
  L-Arginine <=> L-Citrulline. L-Arginine + H2O <=> L-Citrulline + Ammonia (R00552, EC 3.5.3.6). Catalysed by arginine deiminase: adi (RSAU_002478).
  Prephenate <=> 3-(4-Hydroxyphenyl)pyruvate. Prephenate + NAD+ <=> 3-(4-Hydroxyphenyl)pyruvate + CO2 + NADH + H+ (R01728, EC 1.3.1.12). Catalysed by prephenate dehydrogenase: tyrA (RSAU_001246).
  Isocitrate <=> Oxalosuccinate. Isocitrate + NADP+ <=> Oxalosuccinate + NADPH + H+ (R01899, EC 1.1.1.42). Catalysed by isocitrate dehydrogenase: citC (RSAU_001552).
  Oxalosuccinate <=> 2-Oxoglutarate. Oxalosuccinate <=> 2-Oxoglutarate + CO2 (R00268, EC 1.1.1.42). Catalysed by isocitrate dehydrogenase: citC.
  (S)-Malate <=> Oxaloacetate. (S)-Malate + Quinone <=> Oxaloacetate + Hydroquinone (R00361, EC 1.1.5.4). Catalysed by malate dehydrogenase (quinone): mqo1 (RSAU_002203), mqo2 (RSAU_002448).
  (S)-Malate <=> Fumarate. (S)-Malate <=> Fumarate + H2O (R01082, EC 4.2.1.2). Catalysed by fumarate hydratase, class II: fumC (RSAU_001710).
  D-Glucose 1-phosphate <=> alpha-D-Glucose 6-phosphate (R00959, EC 5.4.2.2). Catalysed by phosphoglucomutase: RSAU_002334.
  alpha-D-Glucose 6-phosphate <=> beta-D-Glucose 6-phosphate (R02739, EC 5.3.1.9). Catalysed by glucose-6-phosphate isomerase: pgi (RSAU_000839).
  beta-D-Glucose 6-phosphate <=> D-Glucono-1,5-lactone 6-phosphate. beta-D-Glucose 6-phosphate + NADP+ <=> D-Glucono-1,5-lactone 6-phosphate + NADPH + H+ (R02736, EC 1.1.1.363, 1.1.1.49). Catalysed by glucose-6-phosphate 1-dehydrogenase: zwf (RSAU_001372).
  D-Glucono-1,5-lactone 6-phosphate <=> 6-Phospho-D-gluconate. D-Glucono-1,5-lactone 6-phosphate + H2O <=> 6-Phospho-D-gluconate (R02035, EC 3.1.1.31). Catalysed by 6-phosphogluconolactonase: RSAU_001808.
  6-Phospho-D-gluconate <=> D-Ribulose 5-phosphate. 6-Phospho-D-gluconate + NADP+ <=> D-Ribulose 5-phosphate + CO2 + NADPH + H+ (R01528, EC 1.1.1.44). Catalysed by 6-phosphogluconate dehydrogenase: gnd (RSAU_001377).
  6-Phospho-D-gluconate <=> D-Ribulose 5-phosphate. 6-Phospho-D-gluconate + NAD+ <=> D-Ribulose 5-phosphate + CO2 + NADH + H+ (R10221, EC 1.1.1.343). Catalysed by 6-phosphogluconate dehydrogenase: gnd.
  beta-D-Glucose 6-phosphate <=> D-Glucono-1,5-lactone 6-phosphate. beta-D-Glucose 6-phosphate + NAD+ <=> D-Glucono-1,5-lactone 6-phosphate + NADH + H+ (R10907, EC 1.1.1.363). Catalysed by glucose-6-phosphate 1-dehydrogenase: zwf.
  alpha-D-Glucose 6-phosphate <=> beta-D-Fructose 6-phosphate (R02740, EC 5.3.1.9). Catalysed by glucose-6-phosphate isomerase: pgi.
  alpha-D-Glucose 6-phosphate <=> D-Fructose 6-phosphate (R13199, EC 5.3.1.9). Catalysed by glucose-6-phosphate isomerase: pgi.
  D-Glucose 1-phosphate <=> D-Glucose 6-phosphate (R08639, EC 5.4.2.2). Catalysed by phosphoglucomutase: RSAU_002334.
  D-Glucose 6-phosphate <=> D-Glucose. ATP + D-Glucose <=> ADP + D-Glucose 6-phosphate (R00299, EC 2.7.1.2). Catalysed by glucokinase: glkA (RSAU_001412).
  D-Gluconic acid <=> 6-Phospho-D-gluconate. ATP + D-Gluconic acid <=> ADP + 6-Phospho-D-gluconate (R01737, EC 2.7.1.12). Catalysed by gluconokinase: gntK (RSAU_002343).
  D-Glucose 6-phosphate <=> D-Fructose 6-phosphate (R00771, EC 5.3.1.9). Catalysed by glucose-6-phosphate isomerase: pgi.
  1D-myo-Inositol 3-phosphate <=> myo-Inositol. 1D-myo-Inositol 3-phosphate + H2O <=> myo-Inositol + Orthophosphate (R01187, EC 3.1.3.25). Catalysed by myo-inositol-1(or 4)-monophosphatase: RSAU_000992, RSAU_002148.
  L-Homoserine <=> O-Succinyl-L-homoserine. Succinyl-CoA + L-Homoserine <=> CoA + O-Succinyl-L-homoserine (R01777, EC 2.3.1.46). Catalysed by homoserine O-acetyltransferase/O-succinyltransferase: RSAU_000012.
  O-Succinyl-L-homoserine <=> Succinate + L-Cystathionine. O-Succinyl-L-homoserine + L-Cysteine <=> L-Cystathionine + Succinate (R03260, EC 2.5.1.48). Catalysed by cystathionine gamma-synthase: RSAU_000304.
  Succinate <=> Succinyl-CoA. ATP + Succinate + CoA <=> ADP + Orthophosphate + Succinyl-CoA (R00405, EC 6.2.1.5). Catalysed by succinyl-CoA synthetase alpha subunit: sucD (RSAU_001128); succinyl-CoA synthetase beta subunit: sucC (RSAU_001127).
  Succinate <=> Fumarate. Quinone + Succinate <=> Hydroquinone + Fumarate (R02164, EC 1.3.5.1). Catalysed by succinate dehydrogenase flavoprotein subunit: sdhA (RSAU_001032); succinate dehydrogenase iron-sulfur subunit: sdhB (RSAU_001033); succinate dehydrogenase cytochrome b subunit: sdhC (RSAU_001031).
  L-Threonine <=> Glycine. L-Threonine <=> Glycine + Acetaldehyde (R00751, EC 4.1.2.48). Catalysed by threonine aldolase: RSAU_001203.
  L-Threonine <=> 2-Oxobutanoate. L-Threonine <=> 2-Oxobutanoate + Ammonia (R00996, EC 4.3.1.19). Catalysed by threonine dehydratase: ilvA.
  Penicillin <=> 6-Aminopenicillanate. Penicillin + H2O <=> Carboxylate + 6-Aminopenicillanate (R02170, EC 3.5.1.11). Catalysed by penicillin V amidase: RSAU_000221.
  Fe-coproporphyrin III <=> Coproporphyrin III. Fe-coproporphyrin III + 2 H+ <=> Coproporphyrin III + Fe2+ (R11329, EC 4.99.1.9). Catalysed by protoporphyrin/coproporphyrin ferrochelatase: hemH.
  Aminofructose 6-phosphate <=> Iminoerythrose 4-phosphate. Aminofructose 6-phosphate + D-Ribose 5-phosphate <=> Iminoerythrose 4-phosphate + Sedoheptulose 7-phosphate (R06590, EC 2.2.1.1). Catalysed by transketolase: tkt.
  4,4'-Diaponeurosporene <=> 4,4'-Diaponeurosporenic acid. 4,4'-Diaponeurosporene + 3 Reduced acceptor + 3 Oxygen <=> 4,4'-Diaponeurosporenic acid + 3 Acceptor + 4 H2O (R07654). Catalysed by diapolycopene oxygenase: RSAU_002405.
  4,4'-Diaponeurosporene <=> 4,4'-Diapolycopene. 4,4'-Diaponeurosporene + FAD <=> 4,4'-Diapolycopene + FADH2 (R09746, EC 1.3.8.2). Catalysed by 4,4'-diapophytoene desaturase: crtN.
  4,4'-Diapolycopene <=> 4,4'-Diapolycopenedial. 4,4'-Diapolycopene + 4 Reduced acceptor + 4 Oxygen <=> 4,4'-Diapolycopenedial + 4 Acceptor + 6 H2O (R09671, EC 1.14.99.44). Catalysed by diapolycopene oxygenase: RSAU_002405.
  4,4'-Diapolycopenedial <=> 4,4'-Diapolycopene-4,4'-dioate. 4,4'-Diapolycopenedial + 2 H2O + 2 Acceptor <=> 4,4'-Diapolycopene-4,4'-dioate + 2 Reduced acceptor (R11914, EC 1.2.99.10). Catalysed by 4,4'-diapolycopenoate synthase / 4,4'-diaponeurosporenal dehydrogenase: aldA.
  AMP <=> ADP. ATP + AMP <=> 2 ADP (R00127, EC 2.7.4.3). Catalysed by adenylate kinase: adk (RSAU_002065).
  IMP <=> 1-(5'-Phosphoribosyl)-5-formamido-4-imidazolecarboxamide. IMP + H2O <=> 1-(5'-Phosphoribosyl)-5-formamido-4-imidazolecarboxamide (R01127, EC 3.5.4.10). Catalysed by phosphoribosylaminoimidazolecarboxamide formyltransferase / IMP cyclohydrolase: purH (RSAU_000960).
  IMP <=> Xanthosine 5'-phosphate. IMP + NAD+ + H2O <=> Xanthosine 5'-phosphate + NADH + H+ (R01130, EC 1.1.1.205). Catalysed by IMP dehydrogenase: guaB (RSAU_000334).
  Xanthosine 5'-phosphate <=> Xanthine. Xanthosine 5'-phosphate + Diphosphate <=> Xanthine + 5-Phospho-alpha-D-ribose 1-diphosphate (R02142, EC 2.4.2.22, 2.4.2.8). Catalysed by hypoxanthine phosphoribosyltransferase: hpt (RSAU_000449); xanthine phosphoribosyltransferase: xpt (RSAU_000332).
  Xanthosine <=> Xanthine. Xanthosine + Orthophosphate <=> Xanthine + alpha-D-Ribose 1-phosphate (R02297, EC 2.4.2.1). Catalysed by purine-nucleoside phosphorylase: deoD1 (RSAU_000090), deoD2 (RSAU_001976).
  L-Asparagine <=> L-Aspartate. L-Asparagine + H2O <=> L-Aspartate + Ammonia (R00485, EC 3.5.1.1). Catalysed by L-asparaginase: ansA (RSAU_001349).
  (S)-Lactate <=> Pyruvate. (S)-Lactate + NAD+ <=> Pyruvate + NADH + H+ (R00703, EC 1.1.1.27). Catalysed by L-lactate dehydrogenase: ldh1 (RSAU_000186), ldh2 (RSAU_002443).
  Ethanol <=> Acetaldehyde. Ethanol + NAD+ <=> Acetaldehyde + NADH + H+ (R00754, EC 1.1.1.1). Catalysed by acetaldehyde dehydrogenase / alcohol dehydrogenase: adhE (RSAU_000102); alcohol dehydrogenase, propanol-preferring: adhA (RSAU_000562).
  5-Phosphoribosylamine <=> 5-Phospho-alpha-D-ribose 1-diphosphate. 5-Phosphoribosylamine + Diphosphate + L-Glutamate <=> L-Glutamine + 5-Phospho-alpha-D-ribose 1-diphosphate + H2O (R01072, EC 2.4.2.14). Catalysed by amidophosphoribosyltransferase: purF (RSAU_000957).
  L-Leucine <=> 4-Methyl-2-oxopentanoate. L-Leucine + 2-Oxoglutarate <=> 4-Methyl-2-oxopentanoate + L-Glutamate (R01090, EC 2.6.1.42). Catalysed by branched-chain amino acid aminotransferase: ilvE.
  alpha-D-Glucose <=> beta-D-Glucose (R01602, EC 5.1.3.3). Catalysed by aldose 1-epimerase: galM (RSAU_002173).
  beta-D-Glucose <=> beta-D-Glucose 6-phosphate. ATP + beta-D-Glucose <=> ADP + beta-D-Glucose 6-phosphate (R01600, EC 2.7.1.2). Catalysed by glucokinase: glkA.
  Apo-[acyl-carrier protein] <=> Acyl-carrier protein. CoA + Apo-[acyl-carrier protein] <=> Adenosine 3',5'-bisphosphate + Acyl-carrier protein (R01625, EC 2.7.8.7). Catalysed by holo-[acyl-carrier protein] synthase: acpS (RSAU_001911).
  alpha-D-Glucose <=> alpha-D-Glucose 6-phosphate. ATP + alpha-D-Glucose <=> ADP + alpha-D-Glucose 6-phosphate (R01786, EC 2.7.1.2). Catalysed by glucokinase: glkA.
  (R,R)-Butane-2,3-diol <=> (R)-Acetoin. (R,R)-Butane-2,3-diol + NAD+ <=> (R)-Acetoin + NADH + H+ (R02946, EC 1.1.1.4). Catalysed by meso-butanediol dehydrogenase / (S,S)-butanediol dehydrogenase / diacetyl reductase: butA.
  (S,S)-Butane-2,3-diol <=> (S)-Acetoin. (S,S)-Butane-2,3-diol + NAD+ <=> (S)-Acetoin + NADH + H+ (R03707, EC 1.1.1.76). Catalysed by meso-butanediol dehydrogenase / (S,S)-butanediol dehydrogenase / diacetyl reductase: butA.
  5-Phosphoribosylamine <=> 5'-Phosphoribosylglycinamide. ATP + 5-Phosphoribosylamine + Glycine <=> ADP + Orthophosphate + 5'-Phosphoribosylglycinamide (R04144, EC 6.3.4.13). Catalysed by phosphoribosylamine---glycine ligase: purD (RSAU_000961).
  5'-Phosphoribosylglycinamide <=> 5'-Phosphoribosyl-N-formylglycinamide. 10-Formyltetrahydrofolate + 5'-Phosphoribosylglycinamide <=> Tetrahydrofolate + 5'-Phosphoribosyl-N-formylglycinamide (R04325, EC 2.1.2.2). Catalysed by phosphoribosylglycinamide formyltransferase 1: purN (RSAU_000959).
  5'-Phosphoribosyl-N-formylglycinamide <=> 2-(Formamido)-N1-(5'-phosphoribosyl)acetamidine. ATP + 5'-Phosphoribosyl-N-formylglycinamide + L-Glutamine + H2O <=> ADP + Orthophosphate + 2-(Formamido)-N1-(5'-phosphoribosyl)acetamidine + L-Glutamate (R04463, EC 6.3.5.3). Catalysed by phosphoribosylformylglycinamidine synthase subunit PurS: purS (RSAU_000954); phosphoribosylformylglycinamidine synthase subunit PurQ / glutaminase: purQ; phosphoribosylformylglycinamidine synthase subunit PurL: purL (RSAU_000956).
  2-(Formamido)-N1-(5'-phosphoribosyl)acetamidine <=> Aminoimidazole ribotide. ATP + 2-(Formamido)-N1-(5'-phosphoribosyl)acetamidine <=> ADP + Orthophosphate + Aminoimidazole ribotide (R04208, EC 6.3.3.1). Catalysed by phosphoribosylformylglycinamidine cyclo-ligase: purM (RSAU_000958).
  Aminoimidazole ribotide <=> 5-Carboxyamino-1-(5-phospho-D-ribosyl)imidazole. ATP + Aminoimidazole ribotide + HCO3- <=> ADP + Orthophosphate + 5-Carboxyamino-1-(5-phospho-D-ribosyl)imidazole (R07404, EC 6.3.4.18). Catalysed by 5-(carboxyamino)imidazole ribonucleotide synthase: purK (RSAU_000952).
  5-Carboxyamino-1-(5-phospho-D-ribosyl)imidazole <=> 1-(5-Phospho-D-ribosyl)-5-amino-4-imidazolecarboxylate (R07405, EC 5.4.99.18). Catalysed by 5-(carboxyamino)imidazole ribonucleotide mutase: purE (RSAU_000951).
  1-(5-Phospho-D-ribosyl)-5-amino-4-imidazolecarboxylate <=> 1-(5'-Phosphoribosyl)-5-amino-4-(N-succinocarboxamide)-imidazole. ATP + 1-(5-Phospho-D-ribosyl)-5-amino-4-imidazolecarboxylate + L-Aspartate <=> ADP + Orthophosphate + 1-(5'-Phosphoribosyl)-5-amino-4-(N-succinocarboxamide)-imidazole (R04591, EC 6.3.2.6). Catalysed by phosphoribosylaminoimidazole-succinocarboxamide synthase: purC (RSAU_000953).
  1-(5'-Phosphoribosyl)-5-amino-4-(N-succinocarboxamide)-imidazole <=> 1-(5'-Phosphoribosyl)-5-amino-4-imidazolecarboxamide. 1-(5'-Phosphoribosyl)-5-amino-4-(N-succinocarboxamide)-imidazole <=> Fumarate + 1-(5'-Phosphoribosyl)-5-amino-4-imidazolecarboxamide (R04559, EC 4.3.2.2). Catalysed by adenylosuccinate lyase: purB (RSAU_001795).
  1-(5'-Phosphoribosyl)-5-amino-4-imidazolecarboxamide <=> 1-(5'-Phosphoribosyl)-5-formamido-4-imidazolecarboxamide. 10-Formyltetrahydrofolate + 1-(5'-Phosphoribosyl)-5-amino-4-imidazolecarboxamide <=> Tetrahydrofolate + 1-(5'-Phosphoribosyl)-5-formamido-4-imidazolecarboxamide (R04560, EC 2.1.2.3). Catalysed by phosphoribosylaminoimidazolecarboxamide formyltransferase / IMP cyclohydrolase: purH.
  N6-Acetyl-LL-2,6-diaminoheptanedioate <=> N-Acetyl-L-2-amino-6-oxopimelate. N6-Acetyl-LL-2,6-diaminoheptanedioate + 2-Oxoglutarate <=> N-Acetyl-L-2-amino-6-oxopimelate + L-Glutamate (R04467, EC 2.6.1.-). Catalysed by aminotransferase: RSAU_000937.
  2-Octaprenyl-6-methoxy-1,4-benzoquinone <=> 2-Octaprenyl-3-methyl-6-methoxy-1,4-benzoquinone. 2-Octaprenyl-6-methoxy-1,4-benzoquinone + S-Adenosyl-L-methionine <=> 2-Octaprenyl-3-methyl-6-methoxy-1,4-benzoquinone + S-Adenosyl-L-homocysteine (R04990). Catalysed by demethylmenaquinone methyltransferase / 2-methoxy-6-polyprenyl-1,4-benzoquinol methylase: ubiE_gerCB.
  meso-2,3-Butanediol <=> (R)-Acetoin. meso-2,3-Butanediol + NAD+ <=> (R)-Acetoin + NADH + H+ (R10505, EC 1.1.1.-). Catalysed by meso-butanediol dehydrogenase / (S,S)-butanediol dehydrogenase / diacetyl reductase: butA.
  UDP-glucose <=> D-Glucose 1-phosphate. UTP + D-Glucose 1-phosphate <=> Diphosphate + UDP-glucose (R00289, EC 2.7.7.9). Catalysed by UTP--glucose-1-phosphate uridylyltransferase: galU (RSAU_002339).
  D-Fructose <=> D-Fructose 6-phosphate. ATP + D-Fructose <=> ADP + D-Fructose 6-phosphate (R00760, EC 2.7.1.4). Catalysed by fructokinase: pfkB (RSAU_001873).
  Sucrose <=> D-Fructose. Sucrose + H2O <=> D-Fructose + D-Glucose (R00801, EC 3.2.1.20, 3.2.1.26). Catalysed by alpha-glucosidase: malA (RSAU_001374); beta-fructofuranosidase: scrB (RSAU_001874).
  (S)-3-Methyl-2-oxopentanoic acid + Enzyme N6-(lipoyl)lysine <=> [Dihydrolipoyllysine-residue (2-methylpropanoyl)transferase] S-(2-methylbutanoyl)dihydrolipoyllysine + CO2 (R04225, EC 1.2.4.4). Catalysed by 2-oxoisovalerate dehydrogenase E1 component subunit alpha: RSAU_001384; 2-oxoisovalerate dehydrogenase E1 component subunit beta: RSAU_001383.
  Enzyme N6-(dihydrolipoyl)lysine + NAD+ <=> Enzyme N6-(lipoyl)lysine + NADH + H+ (R07618, EC 1.8.1.4). Catalysed by dihydrolipoyl dehydrogenase: pdhD, lpdA.
  Sinigrin-6-phosphate + H2O <=> Allyl isothiocyanate + Sulfate + D-Glucose 6-phosphate (R13792, EC 3.2.1.86). Catalysed by 6-phospho-beta-glucosidase: bglA (RSAU_000213).

[Other genes on the map]
  nos (RSAU_001801): nitric-oxide synthase, oxygenase subunit, putative [K00491; EC 1.14.14.47]
  plsX (RSAU_001111): fatty acid-phospholipid biosynthesis protein PlsX [K03621; EC 2.3.1.274]

[Modules complete in this genome]
  Valine/isoleucine biosynthesis, pyruvate => valine / 2-oxobutanoate => isoleucine (M00019)
  Cysteine biosynthesis, serine => cysteine (M00021)
  Shikimate pathway, phosphoenolpyruvate + erythrose-4P => chorismate (M00022)
  Tryptophan biosynthesis, chorismate => tryptophan (M00023)
  Riboflavin biosynthesis, plants and bacteria, GTP => riboflavin/FMN/FAD (M00125)
  C10-C20 isoprenoid biosynthesis, bacteria (M00364)
  Menaquinone biosynthesis, chorismate (+ polyprenyl-PP) => menaquinol (M00116)
  Pantothenate biosynthesis, valine/L-aspartate => pantothenate (M00119)
  Threonine biosynthesis, aspartate => homoserine => threonine (M00018)
  Leucine biosynthesis, 2-oxoisovalerate => 2-oxoisocaproate (M00432)
  Staphyloferrin B biosynthesis, L-serine => staphyloferrin B (M00875)
  Staphyloferrin A biosynthesis, L-ornithine => staphyloferrin A (M00876)
  Staphyloxanthin biosynthesis, bacteria, farnesyl-PP => staphyloxanthin (M01038)
